Biosynthesis of secondary metabolites - Sphingobacterium thalpophilum (part 1 of 3)
KEGG pathway stha01110
Organism: Sphingobacterium thalpophilum (Prokaryotes > Bacteria > Bacteroidota > Sphingobacterium)
The steps and any description are KEGG's general ones. This genome's genes are matched to them by orthology.
Class: Pathway map

Valine/isoleucine biosynthesis, pyruvate => valine / 2-oxobutanoate => isoleucine (module M00019, complete in this genome):
(1) Pyruvate <=> (S)-2-Acetolactate. (S)-2-Acetolactate + CO2 <=> 2 Pyruvate (R00226, EC 2.2.1.6). Catalysed by acetolactate synthase I/II/III large subunit: ilvB (NCTC11429_02069); acetolactate synthase I/III small subunit: ilvH (NCTC11429_02068).
(2) (S)-2-Acetolactate <=> 3-Hydroxy-3-methyl-2-oxobutanoic acid (R05071, EC 1.1.1.86). Catalysed by ketol-acid reductoisomerase: ilvC (NCTC11429_02066).
(3) 3-Hydroxy-3-methyl-2-oxobutanoic acid <=> (R)-2,3-Dihydroxy-3-methylbutanoate. (R)-2,3-Dihydroxy-3-methylbutanoate + NADP+ <=> 3-Hydroxy-3-methyl-2-oxobutanoic acid + NADPH + H+ (R04440, EC 1.1.1.86). Catalysed by ketol-acid reductoisomerase: ilvC.
  Alternative to steps 2-3: (S)-2-Acetolactate => (R)-2,3-Dihydroxy-3-methylbutanoate. (R)-2,3-Dihydroxy-3-methylbutanoate + NADP+ <=> (S)-2-Acetolactate + NADPH + H+ (R04439, EC 1.1.1.86). Catalysed by ketol-acid reductoisomerase: ilvC.
(4) (R)-2,3-Dihydroxy-3-methylbutanoate <=> 3-Methyl-2-oxobutanoic acid. (R)-2,3-Dihydroxy-3-methylbutanoate <=> 3-Methyl-2-oxobutanoic acid + H2O (R04441, EC 4.2.1.9). Catalysed by dihydroxy-acid dehydratase: ilvD_1 (NCTC11429_00207), ilvD_2 (NCTC11429_02070).
(5) 3-Methyl-2-oxobutanoic acid <=> L-Valine. L-Valine + 2-Oxoglutarate <=> 3-Methyl-2-oxobutanoic acid + L-Glutamate (R01214, EC 2.6.1.42). Catalysed by branched-chain amino acid aminotransferase: ilvE_1 (NCTC11429_02071), ilvE_2 (NCTC11429_02237), pabC (NCTC11429_03445).
(6) New starting compound: 2-Oxobutanoate <=> (S)-2-Aceto-2-hydroxybutanoate. Pyruvate + 2-Oxobutanoate <=> (S)-2-Aceto-2-hydroxybutanoate + CO2 (R08648, EC 2.2.1.6). Catalysed by acetolactate synthase I/II/III large subunit: ilvB; acetolactate synthase I/III small subunit: ilvH.
(7) (S)-2-Aceto-2-hydroxybutanoate <=> (R)-3-Hydroxy-3-methyl-2-oxopentanoate (R05069, EC 1.1.1.86). Catalysed by ketol-acid reductoisomerase: ilvC.
(8) (R)-3-Hydroxy-3-methyl-2-oxopentanoate <=> (R)-2,3-Dihydroxy-3-methylpentanoate. (R)-2,3-Dihydroxy-3-methylpentanoate + NADP+ <=> (R)-3-Hydroxy-3-methyl-2-oxopentanoate + NADPH + H+ (R05068, EC 1.1.1.86). Catalysed by ketol-acid reductoisomerase: ilvC.
(9) (R)-2,3-Dihydroxy-3-methylpentanoate <=> (S)-3-Methyl-2-oxopentanoic acid. (R)-2,3-Dihydroxy-3-methylpentanoate <=> (S)-3-Methyl-2-oxopentanoic acid + H2O (R05070, EC 4.2.1.9). Catalysed by dihydroxy-acid dehydratase: ilvD_1, ilvD_2.
(10) (S)-3-Methyl-2-oxopentanoic acid <=> L-Isoleucine. L-Isoleucine + 2-Oxoglutarate <=> (S)-3-Methyl-2-oxopentanoic acid + L-Glutamate (R02199, EC 2.6.1.42). Catalysed by branched-chain amino acid aminotransferase: ilvE_1, ilvE_2, pabC.

Histidine biosynthesis, PRPP => histidine (module M00026, complete in this genome):
(1) 5-Phospho-alpha-D-ribose 1-diphosphate <=> 1-(5-Phospho-D-ribosyl)-ATP. 1-(5-Phospho-D-ribosyl)-ATP + Diphosphate <=> ATP + 5-Phospho-alpha-D-ribose 1-diphosphate (R01071, EC 2.4.2.17). Catalysed by ATP phosphoribosyltransferase: hisG (NCTC11429_05017).
(2) 1-(5-Phospho-D-ribosyl)-ATP <=> Phosphoribosyl-AMP. 1-(5-Phospho-D-ribosyl)-ATP + H2O <=> Phosphoribosyl-AMP + Diphosphate (R04035, EC 3.6.1.31). Catalysed by phosphoribosyl-AMP cyclohydrolase / phosphoribosyl-ATP pyrophosphohydrolase: hisE (NCTC11429_00882).
(3) Phosphoribosyl-AMP <=> 5-(5-Phospho-D-ribosylaminoformimino)-1-(5-phosphoribosyl)-imidazole-4-carboxamide. Phosphoribosyl-AMP + H2O <=> 5-(5-Phospho-D-ribosylaminoformimino)-1-(5-phosphoribosyl)-imidazole-4-carboxamide (R04037, EC 3.5.4.19). Catalysed by phosphoribosyl-AMP cyclohydrolase / phosphoribosyl-ATP pyrophosphohydrolase: hisE.
(4) 5-(5-Phospho-D-ribosylaminoformimino)-1-(5-phosphoribosyl)-imidazole-4-carboxamide <=> N-(5'-Phospho-D-1'-ribulosylformimino)-5-amino-1-(5''-phospho-D-ribosyl)-4-imidazolecarboxamide (R04640, EC 5.3.1.16). Catalysed by phosphoribosylformimino-5-aminoimidazole carboxamide ribotide isomerase: hisA (NCTC11429_00884).
(5) N-(5'-Phospho-D-1'-ribulosylformimino)-5-amino-1-(5''-phospho-D-ribosyl)-4-imidazolecarboxamide <=> D-erythro-1-(Imidazol-4-yl)glycerol 3-phosphate. N-(5'-Phospho-D-1'-ribulosylformimino)-5-amino-1-(5''-phospho-D-ribosyl)-4-imidazolecarboxamide + L-Glutamine <=> D-erythro-1-(Imidazol-4-yl)glycerol 3-phosphate + 1-(5'-Phosphoribosyl)-5-amino-4-imidazolecarboxamide + L-Glutamate (R04558, EC 4.3.2.10). Catalysed by imidazole glycerol-phosphate synthase subunit HisF: hisF (NCTC11429_00883); imidazole glycerol-phosphate synthase subunit HisH: hisH (NCTC11429_00885).
(6) D-erythro-1-(Imidazol-4-yl)glycerol 3-phosphate <=> 3-(Imidazol-4-yl)-2-oxopropyl phosphate. D-erythro-1-(Imidazol-4-yl)glycerol 3-phosphate <=> 3-(Imidazol-4-yl)-2-oxopropyl phosphate + H2O (R03457, EC 4.2.1.19). Catalysed by imidazoleglycerol-phosphate dehydratase / histidinol-phosphatase: hisB (NCTC11429_00886).
(7) 3-(Imidazol-4-yl)-2-oxopropyl phosphate <=> L-Histidinol phosphate. L-Histidinol phosphate + 2-Oxoglutarate <=> 3-(Imidazol-4-yl)-2-oxopropyl phosphate + L-Glutamate (R03243, EC 2.6.1.9). Catalysed by histidinol-phosphate aminotransferase: hisC (NCTC11429_00887).
(8) L-Histidinol phosphate <=> L-Histidinol. L-Histidinol phosphate + H2O <=> L-Histidinol + Orthophosphate (R03013, EC 3.1.3.15). Catalysed by imidazoleglycerol-phosphate dehydratase / histidinol-phosphatase: hisB.
(9) L-Histidinol <=> L-Histidinal. L-Histidinol + NAD+ <=> L-Histidinal + NADH + H+ (R03012, EC 1.1.1.23). Catalysed by histidinol dehydrogenase: hisD (NCTC11429_05018).
(10) L-Histidinal <=> L-Histidine. L-Histidinal + H2O + NAD+ <=> L-Histidine + NADH + H+ (R01163, EC 1.1.1.23). Catalysed by histidinol dehydrogenase: hisD.

Heme biosynthesis, plants and bacteria, glutamate => heme (module M00121, complete in this genome):
(1) L-Glutamate <=> L-Glutamyl-tRNA(Glu). tRNA(Glu) + L-Glutamate + ATP <=> L-Glutamyl-tRNA(Glu) + Diphosphate + AMP (R05578, EC 6.1.1.17). Catalysed by glutamyl-tRNA synthetase: gltX (NCTC11429_01939).
(2) L-Glutamyl-tRNA(Glu) <=> (S)-4-Amino-5-oxopentanoate. L-Glutamyl-tRNA(Glu) + NADPH + H+ <=> (S)-4-Amino-5-oxopentanoate + tRNA(Glu) + NADP+ (R04109, EC 1.2.1.70). Catalysed by glutamyl-tRNA reductase: hemA (NCTC11429_00962).
(3) (S)-4-Amino-5-oxopentanoate <=> 5-Aminolevulinate. 5-Aminolevulinate <=> (S)-4-Amino-5-oxopentanoate (R02272, EC 5.4.3.8). Catalysed by glutamate-1-semialdehyde 2,1-aminomutase: hemL_1 (NCTC11429_00965), hemL_2 (NCTC11429_03413).
(4) 5-Aminolevulinate <=> Porphobilinogen. 2 5-Aminolevulinate <=> Porphobilinogen + 2 H2O (R00036, EC 4.2.1.24). Catalysed by porphobilinogen synthase: hemB (NCTC11429_00964).
(5) Porphobilinogen <=> Hydroxymethylbilane. 4 Porphobilinogen + H2O <=> Hydroxymethylbilane + 4 Ammonia (R00084, EC 2.5.1.61). Catalysed by hydroxymethylbilane synthase: hemC (NCTC11429_00963).
(6) Hydroxymethylbilane <=> Uroporphyrinogen III. Hydroxymethylbilane <=> Uroporphyrinogen III + H2O (R03165, EC 4.2.1.75). Catalysed by uroporphyrinogen-III synthase: NCTC11429_01955.
(7) Uroporphyrinogen III <=> Coproporphyrinogen III. Uroporphyrinogen III <=> Coproporphyrinogen III + 4 CO2 (R03197, EC 4.1.1.37). Catalysed by uroporphyrinogen decarboxylase: hemE (NCTC11429_02386).
(8) Coproporphyrinogen III <=> Protoporphyrinogen IX. Coproporphyrinogen III + Oxygen <=> Protoporphyrinogen IX + 2 CO2 + 2 H2O (R03220, EC 1.3.3.3). Catalysed by coproporphyrinogen III oxidase: hemF (NCTC11429_04594). Alternatively: Coproporphyrinogen III + 2 S-Adenosyl-L-methionine <=> Protoporphyrinogen IX + 2 CO2 + 2 L-Methionine + 2 5'-Deoxyadenosine (R06895, EC 1.3.98.3). Catalysed by oxygen-independent coproporphyrinogen III oxidase: hemN_2 (NCTC11429_03125).
(9) Protoporphyrinogen IX => Protoporphyrin. Protoporphyrinogen IX + 3 Acceptor <=> Protoporphyrin + 3 Reduced acceptor (R12605, EC 1.3.99.-). Catalysed by protoporphyrinogen IX oxidase: NCTC11429_02387.
(10) Protoporphyrin <=> Heme. Protoporphyrin + Fe2+ <=> Heme + 2 H+ (R00310, EC 4.98.1.1). Catalysed by protoporphyrin/coproporphyrin ferrochelatase: hemH (NCTC11429_01837).

Riboflavin biosynthesis, plants and bacteria, GTP => riboflavin/FMN/FAD (module M00125, complete in this genome):
(1) GTP <=> 2,5-Diamino-6-(5-phospho-D-ribosylamino)pyrimidin-4(3H)-one. GTP + 4 H2O <=> Formate + 2,5-Diamino-6-(5-phospho-D-ribosylamino)pyrimidin-4(3H)-one + 2 Orthophosphate (R00425, EC 3.5.4.25). Catalysed by 3,4-dihydroxy 2-butanone 4-phosphate synthase / GTP cyclohydrolase II: ribBA (NCTC11429_02392).
(2) 2,5-Diamino-6-(5-phospho-D-ribosylamino)pyrimidin-4(3H)-one <=> 5-Amino-6-(5'-phosphoribosylamino)uracil. 2,5-Diamino-6-(5-phospho-D-ribosylamino)pyrimidin-4(3H)-one + H2O <=> 5-Amino-6-(5'-phosphoribosylamino)uracil + Ammonia (R03459, EC 3.5.4.26). Catalysed by diaminohydroxyphosphoribosylaminopyrimidine deaminase / 5-amino-6-(5-phosphoribosylamino)uracil reductase: ribD (NCTC11429_05035).
(3) 5-Amino-6-(5'-phosphoribosylamino)uracil <=> 5-Amino-6-(5'-phospho-D-ribitylamino)uracil. 5-Amino-6-(5'-phospho-D-ribitylamino)uracil + NADP+ <=> 5-Amino-6-(5'-phosphoribosylamino)uracil + NADPH + H+ (R03458, EC 1.1.1.193). Catalysed by diaminohydroxyphosphoribosylaminopyrimidine deaminase / 5-amino-6-(5-phosphoribosylamino)uracil reductase: ribD.
(4) 5-Amino-6-(5'-phospho-D-ribitylamino)uracil <=> 5-Amino-6-(1-D-ribitylamino)uracil. 5-Amino-6-(5'-phospho-D-ribitylamino)uracil + H2O <=> 5-Amino-6-(1-D-ribitylamino)uracil + Orthophosphate (R07280, EC 3.1.3.104). Catalysed by FMN hydrolase / 5-amino-6-(5-phospho-D-ribitylamino)uracil phosphatase: NCTC11429_03436.
(5) New starting compound: D-Ribulose 5-phosphate <=> L-3,4-Dihydroxybutan-2-one 4-phosphate. D-Ribulose 5-phosphate <=> L-3,4-Dihydroxybutan-2-one 4-phosphate + Formate (R07281, EC 4.1.99.12). Catalysed by 3,4-dihydroxy 2-butanone 4-phosphate synthase / GTP cyclohydrolase II: ribBA.
(6) 5-Amino-6-(1-D-ribitylamino)uracil + L-3,4-Dihydroxybutan-2-one 4-phosphate <=> 6,7-Dimethyl-8-(D-ribityl)lumazine. 5-Amino-6-(1-D-ribitylamino)uracil + L-3,4-Dihydroxybutan-2-one 4-phosphate <=> 6,7-Dimethyl-8-(D-ribityl)lumazine + 2 H2O + Orthophosphate (R04457, EC 2.5.1.78). Catalysed by 6,7-dimethyl-8-ribityllumazine synthase: ribH (NCTC11429_01178).
(7) 6,7-Dimethyl-8-(D-ribityl)lumazine <=> Riboflavin. 2 6,7-Dimethyl-8-(D-ribityl)lumazine <=> Riboflavin + 5-Amino-6-(1-D-ribitylamino)uracil (R00066, EC 2.5.1.9). Catalysed by riboflavin synthase: ribE (NCTC11429_03510).
(8) Riboflavin <=> FMN. ATP + Riboflavin <=> ADP + FMN (R00549, EC 2.7.1.26). Catalysed by riboflavin kinase / FMN adenylyltransferase: ribF (NCTC11429_04980).
(9) FMN <=> FAD. ATP + FMN <=> Diphosphate + FAD (R00161, EC 2.7.7.2). Catalysed by riboflavin kinase / FMN adenylyltransferase: ribF.

C5 isoprenoid biosynthesis, non-mevalonate pathway (module M00096, complete in this genome):
(1) D-Glyceraldehyde 3-phosphate + Pyruvate <=> 1-Deoxy-D-xylulose 5-phosphate. Pyruvate + D-Glyceraldehyde 3-phosphate <=> 1-Deoxy-D-xylulose 5-phosphate + CO2 (R05636, EC 2.2.1.7). Catalysed by 1-deoxy-D-xylulose-5-phosphate synthase: dxs_1 (NCTC11429_01576).
(2) 1-Deoxy-D-xylulose 5-phosphate <=> 2-C-Methyl-D-erythritol 4-phosphate. 2-C-Methyl-D-erythritol 4-phosphate + NADP+ <=> 1-Deoxy-D-xylulose 5-phosphate + NADPH + H+ (R05688, EC 1.1.1.267). Catalysed by 1-deoxy-D-xylulose-5-phosphate reductoisomerase: dxr (NCTC11429_04934).
(3) 2-C-Methyl-D-erythritol 4-phosphate <=> 4-(Cytidine 5'-diphospho)-2-C-methyl-D-erythritol. 2-C-Methyl-D-erythritol 4-phosphate + CTP <=> 4-(Cytidine 5'-diphospho)-2-C-methyl-D-erythritol + Diphosphate (R05633, EC 2.7.7.60). Catalysed by 2-C-methyl-D-erythritol 4-phosphate cytidylyltransferase: ispD (NCTC11429_05023).
(4) 4-(Cytidine 5'-diphospho)-2-C-methyl-D-erythritol <=> 2-Phospho-4-(cytidine 5'-diphospho)-2-C-methyl-D-erythritol. 4-(Cytidine 5'-diphospho)-2-C-methyl-D-erythritol + ATP <=> 2-Phospho-4-(cytidine 5'-diphospho)-2-C-methyl-D-erythritol + ADP (R05634, EC 2.7.1.148). Catalysed by 4-diphosphocytidyl-2-C-methyl-D-erythritol kinase: ispE (NCTC11429_04600).
(5) 2-Phospho-4-(cytidine 5'-diphospho)-2-C-methyl-D-erythritol <=> 2-C-Methyl-D-erythritol 2,4-cyclodiphosphate. 2-Phospho-4-(cytidine 5'-diphospho)-2-C-methyl-D-erythritol <=> 2-C-Methyl-D-erythritol 2,4-cyclodiphosphate + CMP (R05637, EC 4.6.1.12). Catalysed by 2-C-methyl-D-erythritol 2,4-cyclodiphosphate synthase: ispF (NCTC11429_02188).
(6) 2-C-Methyl-D-erythritol 2,4-cyclodiphosphate <=> 1-Hydroxy-2-methyl-2-butenyl 4-diphosphate. 2-C-Methyl-D-erythritol 2,4-cyclodiphosphate + 2 Reduced ferredoxin <=> 1-Hydroxy-2-methyl-2-butenyl 4-diphosphate + H2O + 2 Oxidized ferredoxin (R08689, EC 1.17.7.1). Catalysed by (E)-4-hydroxy-3-methylbut-2-enyl-diphosphate synthase: ispG (NCTC11429_02352). Alternatively: 1-Hydroxy-2-methyl-2-butenyl 4-diphosphate + H2O + Oxidized flavodoxin <=> 2-C-Methyl-D-erythritol 2,4-cyclodiphosphate + Reduced flavodoxin (R10859, EC 1.17.7.3). Catalysed by (E)-4-hydroxy-3-methylbut-2-enyl-diphosphate synthase: ispG.
(7) 1-Hydroxy-2-methyl-2-butenyl 4-diphosphate <=> Isopentenyl diphosphate. 1-Hydroxy-2-methyl-2-butenyl 4-diphosphate + 2 Reduced ferredoxin + 2 H+ <=> Isopentenyl diphosphate + 2 Oxidized ferredoxin + H2O (R05884, EC 1.17.7.4). Catalysed by 4-hydroxy-3-methylbut-2-en-1-yl diphosphate reductase: ispH (NCTC11429_01836).
(8) Isopentenyl diphosphate <=> Dimethylallyl diphosphate (R01123, EC 5.3.3.2). Catalysed by isopentenyl-diphosphate Delta-isomerase: idi (NCTC11429_01523).

Lysine biosynthesis, DAP aminotransferase pathway, aspartate => lysine (module M00527, complete in this genome):
(1) L-Aspartate <=> 4-Phospho-L-aspartate. ATP + L-Aspartate <=> ADP + 4-Phospho-L-aspartate (R00480, EC 2.7.2.4). Catalysed by aspartate kinase: lysC_1 (NCTC11429_03468), lysC_2 (NCTC11429_04470); bifunctional aspartokinase / homoserine dehydrogenase 1: thrA (NCTC11429_02417).
(2) 4-Phospho-L-aspartate <=> L-Aspartate 4-semialdehyde. L-Aspartate 4-semialdehyde + Orthophosphate + NADP+ <=> 4-Phospho-L-aspartate + NADPH + H+ (R02291, EC 1.2.1.11). Catalysed by aspartate-semialdehyde dehydrogenase: asd (NCTC11429_01831).
(3) L-Aspartate 4-semialdehyde <=> (2S,4S)-4-Hydroxy-2,3,4,5-tetrahydrodipicolinate. L-Aspartate 4-semialdehyde + Pyruvate <=> (2S,4S)-4-Hydroxy-2,3,4,5-tetrahydrodipicolinate + H2O (R10147, EC 4.3.3.7). Catalysed by 4-hydroxy-tetrahydrodipicolinate synthase: dapA_2 (NCTC11429_00578), dapA_3 (NCTC11429_02809).
(4) (2S,4S)-4-Hydroxy-2,3,4,5-tetrahydrodipicolinate <=> 2,3,4,5-Tetrahydrodipicolinate. 2,3,4,5-Tetrahydrodipicolinate + NAD+ + H2O <=> (2S,4S)-4-Hydroxy-2,3,4,5-tetrahydrodipicolinate + NADH + H+ (R04198, EC 1.17.1.8). Catalysed by 4-hydroxy-tetrahydrodipicolinate reductase: dapB (NCTC11429_01930). Alternatively: 2,3,4,5-Tetrahydrodipicolinate + NADP+ + H2O <=> (2S,4S)-4-Hydroxy-2,3,4,5-tetrahydrodipicolinate + NADPH + H+ (R04199, EC 1.17.1.8). Catalysed by 4-hydroxy-tetrahydrodipicolinate reductase: dapB.
(5) 2,3,4,5-Tetrahydrodipicolinate <=> LL-2,6-Diaminoheptanedioate. LL-2,6-Diaminoheptanedioate + 2-Oxoglutarate <=> 2,3,4,5-Tetrahydrodipicolinate + L-Glutamate + H2O (R07613, EC 2.6.1.83). Catalysed by LL-diaminopimelate aminotransferase: dapL (NCTC11429_05116).
(6) LL-2,6-Diaminoheptanedioate <=> meso-2,6-Diaminoheptanedioate (R02735, EC 5.1.1.7). Catalysed by diaminopimelate epimerase: dapF (NCTC11429_01944).
(7) meso-2,6-Diaminoheptanedioate <=> L-Lysine. meso-2,6-Diaminoheptanedioate <=> L-Lysine + CO2 (R00451, EC 4.1.1.20). Catalysed by diaminopimelate decarboxylase: lysA (NCTC11429_03469).

Tryptophan biosynthesis, chorismate => tryptophan (module M00023, complete in this genome):
(1) Chorismate <=> Anthranilate. Chorismate + Ammonia <=> Anthranilate + Pyruvate + H2O (R00985, EC 4.1.3.27). Catalysed by anthranilate synthase component I: trpE (NCTC11429_01108); anthranilate synthase component II: pabA (NCTC11429_01110). Alternatively: Chorismate + L-Glutamine <=> Anthranilate + Pyruvate + L-Glutamate (R00986, EC 4.1.3.27). Catalysed by anthranilate synthase component I: trpE; anthranilate synthase component II: pabA.
(2) Anthranilate <=> N-(5-Phospho-D-ribosyl)anthranilate. N-(5-Phospho-D-ribosyl)anthranilate + Diphosphate <=> Anthranilate + 5-Phospho-alpha-D-ribose 1-diphosphate (R01073, EC 2.4.2.18). Catalysed by anthranilate phosphoribosyltransferase: trpD2 (NCTC11429_00755).
(3) N-(5-Phospho-D-ribosyl)anthranilate <=> 1-(2-Carboxyphenylamino)-1-deoxy-D-ribulose 5-phosphate (R03509, EC 5.3.1.24). Catalysed by phosphoribosylanthranilate isomerase: trpF (NCTC11429_00756).
(4) 1-(2-Carboxyphenylamino)-1-deoxy-D-ribulose 5-phosphate <=> Indoleglycerol phosphate. 1-(2-Carboxyphenylamino)-1-deoxy-D-ribulose 5-phosphate <=> Indoleglycerol phosphate + CO2 + H2O (R03508, EC 4.1.1.48). Catalysed by indole-3-glycerol phosphate synthase: trpC (NCTC11429_01111).
(5) Indoleglycerol phosphate <=> L-Tryptophan. L-Serine + Indoleglycerol phosphate <=> L-Tryptophan + D-Glyceraldehyde 3-phosphate + H2O (R02722, EC 4.2.1.20). Catalysed by tryptophan synthase alpha chain: trpA (NCTC11429_00758); tryptophan synthase beta chain: trpB (NCTC11429_00757).

Threonine biosynthesis, aspartate => homoserine => threonine (module M00018, complete in this genome):
(1) L-Aspartate <=> 4-Phospho-L-aspartate. Reaction R00480 (lysC_1, lysC_2, thrA), as in step 1 of module M00527.
(2) 4-Phospho-L-aspartate <=> L-Aspartate 4-semialdehyde. Reaction R02291 (asd), as in step 2 of module M00527.
(3) L-Aspartate 4-semialdehyde <=> L-Homoserine. L-Homoserine + NAD+ <=> L-Aspartate 4-semialdehyde + NADH + H+ (R01773, EC 1.1.1.3). Catalysed by homoserine dehydrogenase: hom (NCTC11429_04847); bifunctional aspartokinase / homoserine dehydrogenase 1: thrA. Alternatively: L-Homoserine + NADP+ <=> L-Aspartate 4-semialdehyde + NADPH + H+ (R01775, EC 1.1.1.3). Catalysed by homoserine dehydrogenase: hom; bifunctional aspartokinase / homoserine dehydrogenase 1: thrA.
(4) L-Homoserine <=> O-Phospho-L-homoserine. ATP + L-Homoserine <=> ADP + O-Phospho-L-homoserine (R01771, EC 2.7.1.39). Catalysed by homoserine kinase: thrB (NCTC11429_02418).
(5) O-Phospho-L-homoserine <=> L-Threonine. O-Phospho-L-homoserine + H2O <=> L-Threonine + Orthophosphate (R01466, EC 4.2.3.1). Catalysed by threonine synthase: thrC (NCTC11429_02419).

Lycopene biosynthesis, geranylgeranyl-PP => lycopene (module M00097, complete in this genome):
(1) Geranylgeranyl diphosphate <=> Prephytoene diphosphate. 2 Geranylgeranyl diphosphate <=> Diphosphate + Prephytoene diphosphate (R02065, EC 2.5.1.32). Catalysed by 15-cis-phytoene synthase: NCTC11429_00225.
(2) Prephytoene diphosphate <=> 15-cis-Phytoene. Prephytoene diphosphate <=> Diphosphate + 15-cis-Phytoene (R04218, EC 2.5.1.32). Catalysed by 15-cis-phytoene synthase: NCTC11429_00225.
(3) 15-cis-Phytoene <=> 15,9'-dicis-Phytofluene. Reaction R09653. No gene is listed for this step.
(4) 15,9'-dicis-Phytofluene <=> 9,15,9'-tricis-zeta-Carotene. Reaction R09654. No gene is listed for this step.
(5) 9,15,9'-tricis-zeta-Carotene <=> 9,9'-dicis-zeta-Carotene. Reaction R09655. No gene is listed for this step.
(6) 9,9'-dicis-zeta-Carotene <=> 7,9,9'-tricis-Neurosporene. Reaction R09656. No gene is listed for this step.
(7) 7,9,9'-tricis-Neurosporene <=> 7,9,7',9'-tetracis-Lycopene. Reaction R09658. No gene is listed for this step.
(8) 7,9,7',9'-tetracis-Lycopene <=> Lycopene. Reaction R07512. No gene is listed for this step.
(9) From the product of step 2: 15-cis-Phytoene <=> all-trans-Phytofluene. 15-cis-Phytoene + Acceptor <=> all-trans-Phytofluene + Reduced acceptor (R09692, EC 1.3.99.28, 1.3.99.29, 1.3.99.31). Catalysed by phytoene desaturase: crtN (NCTC11429_00226).
(10) all-trans-Phytofluene <=> all-trans-zeta-Carotene. all-trans-Phytofluene + Acceptor <=> all-trans-zeta-Carotene + Reduced acceptor (R04787, EC 1.3.99.28, 1.3.99.29, 1.3.99.31). Catalysed by phytoene desaturase: crtN.
(11) all-trans-zeta-Carotene <=> all-trans-Neurosporene. all-trans-zeta-Carotene + Reduced acceptor + Oxygen <=> all-trans-Neurosporene + 2 H2O + Acceptor (R04798, EC 1.3.99.26, 1.3.99.28, 1.3.99.31). Catalysed by phytoene desaturase: crtN.
(12) all-trans-Neurosporene <=> Lycopene. all-trans-Neurosporene + Reduced acceptor + Oxygen <=> Lycopene + Acceptor + 2 H2O (R04800, EC 1.3.99.26, 1.3.99.31). Catalysed by phytoene desaturase: crtN.

Leucine biosynthesis, 2-oxoisovalerate => 2-oxoisocaproate (module M00432, complete in this genome):
(1) 3-Methyl-2-oxobutanoic acid + Acetyl-CoA <=> alpha-Isopropylmalate. alpha-Isopropylmalate + CoA <=> Acetyl-CoA + 3-Methyl-2-oxobutanoic acid + H2O (R01213, EC 2.3.3.13). Catalysed by 2-isopropylmalate synthase: leuA_1 (NCTC11429_02060), leuA_2 (NCTC11429_04128).
(2) alpha-Isopropylmalate <=> (2R,3S)-3-Isopropylmalate. alpha-Isopropylmalate <=> 2-Isopropylmaleate + H2O (R03968, EC 4.2.1.33). Catalysed by 3-isopropylmalate/(R)-2-methylmalate dehydratase large subunit: leuC (NCTC11429_02065); 3-isopropylmalate/(R)-2-methylmalate dehydratase small subunit: leuD (NCTC11429_02063). Then: (2R,3S)-3-Isopropylmalate <=> 2-Isopropylmaleate + H2O (R04001, EC 4.2.1.33). Catalysed by 3-isopropylmalate/(R)-2-methylmalate dehydratase large subunit: leuC; 3-isopropylmalate/(R)-2-methylmalate dehydratase small subunit: leuD.
(3) (2R,3S)-3-Isopropylmalate => 4-Methyl-2-oxopentanoate. (2R,3S)-3-Isopropylmalate + NAD+ <=> (2S)-2-Isopropyl-3-oxosuccinate + NADH + H+ (R04426, EC 1.1.1.85). Catalysed by 3-isopropylmalate dehydrogenase: leuB (NCTC11429_02061). Then: 4-Methyl-2-oxopentanoate + CO2 <=> (2S)-2-Isopropyl-3-oxosuccinate (R01652). Non-enzymatic.

dTDP-L-Rha biosynthesis, Glc-1P => dTDP-L-Rha (module M00793, complete in this genome):
(1) D-Glucose 1-phosphate <=> dTDP-glucose. dTTP + D-Glucose 1-phosphate <=> Diphosphate + dTDP-glucose (R02328, EC 2.7.7.24). Catalysed by glucose-1-phosphate thymidylyltransferase: rmlA1_1 (NCTC11429_01268), rmlA1_2 (NCTC11429_01417).
(2) dTDP-glucose <=> dTDP-4-oxo-6-deoxy-D-glucose. dTDP-glucose <=> dTDP-4-oxo-6-deoxy-D-glucose + H2O (R06513, EC 4.2.1.46). Catalysed by dTDP-glucose 4,6-dehydratase: arnA (NCTC11429_01160), rfbB_1 (NCTC11429_01271), rfbB_2 (NCTC11429_01420).
(3) dTDP-4-oxo-6-deoxy-D-glucose <=> dTDP-4-dehydro-beta-L-rhamnose (R06514, EC 5.1.3.13). Catalysed by dTDP-4-dehydrorhamnose 3,5-epimerase: rfbC_1 (NCTC11429_01270), rfbC_2 (NCTC11429_01419).
(4) dTDP-4-dehydro-beta-L-rhamnose <=> dTDP-L-rhamnose. dTDP-L-rhamnose + NADP+ <=> dTDP-4-dehydro-beta-L-rhamnose + NADPH + H+ (R02777, EC 1.1.1.133). Catalysed by dTDP-4-dehydrorhamnose reductase: rmlD (NCTC11429_00733), rfbD_1 (NCTC11429_01269), rfbD_2 (NCTC11429_01418).

C10-C20 isoprenoid biosynthesis, bacteria (module M00364, complete in this genome):
(1) Dimethylallyl diphosphate + Isopentenyl diphosphate <=> Geranyl diphosphate. Dimethylallyl diphosphate + Isopentenyl diphosphate <=> Diphosphate + Geranyl diphosphate (R01658, EC 2.5.1.1). Catalysed by geranylgeranyl diphosphate synthase, type II: hepT_2 (NCTC11429_02247).
(2) Geranyl diphosphate + Isopentenyl diphosphate <=> trans,trans-Farnesyl diphosphate. Geranyl diphosphate + Isopentenyl diphosphate <=> Diphosphate + trans,trans-Farnesyl diphosphate (R02003, EC 2.5.1.10). Catalysed by geranylgeranyl diphosphate synthase, type II: hepT_2.
(3) trans,trans-Farnesyl diphosphate + Isopentenyl diphosphate <=> Geranylgeranyl diphosphate. trans,trans-Farnesyl diphosphate + Isopentenyl diphosphate <=> Diphosphate + Geranylgeranyl diphosphate (R02061, EC 2.5.1.29). Catalysed by geranylgeranyl diphosphate synthase, type II: hepT_2.

Cysteine biosynthesis, serine => cysteine (module M00021, complete in this genome):
(1) L-Serine <=> O-Acetyl-L-serine. L-Serine + Acetyl-CoA <=> O-Acetyl-L-serine + CoA (R00586, EC 2.3.1.30). Catalysed by serine O-acetyltransferase: cysE (NCTC11429_02613).
(2) O-Acetyl-L-serine + Hydrogen sulfide <=> L-Cysteine. O-Acetyl-L-serine + Hydrogen sulfide <=> L-Cysteine + Acetate (R00897, EC 2.5.1.47). Catalysed by cysteine synthase: cysK (NCTC11429_03490).

Siroheme biosynthesis, glutamyl-tRNA => siroheme (module M00846, partly present):
(1) L-Glutamyl-tRNA(Glu) <=> (S)-4-Amino-5-oxopentanoate. Reaction R04109 (hemA), as in step 2 of module M00121.
(2) (S)-4-Amino-5-oxopentanoate <=> 5-Aminolevulinate. Reaction R02272 (hemL_1, hemL_2), as in step 3 of module M00121.
(3) 5-Aminolevulinate <=> Porphobilinogen. Reaction R00036 (hemB), as in step 4 of module M00121.
(4) Porphobilinogen <=> Hydroxymethylbilane. Reaction R00084 (hemC), as in step 5 of module M00121.
(5) Hydroxymethylbilane <=> Uroporphyrinogen III. Reaction R03165 (NCTC11429_01955), as in step 6 of module M00121.
(6) Uroporphyrinogen III <=> Precorrin 2. 2 S-Adenosyl-L-methionine + Uroporphyrinogen III <=> 2 S-Adenosyl-L-homocysteine + Precorrin 2 (R03194, EC 2.1.1.107). Catalysed by uroporphyrin-III C-methyltransferase: cobA (NCTC11429_02954), cysG_1 (NCTC11429_04456).
(7) Precorrin 2 <=> Sirohydrochlorin. Precorrin 2 + NAD+ <=> Sirohydrochlorin + NADH + H+ (R03947, EC 1.3.1.76). Catalysed by precorrin-2 dehydrogenase: cysG_2 (NCTC11429_04457).
(8) Sirohydrochlorin <=> Siroheme. Reaction R02864. No gene is listed for this step.

Shikimate pathway, phosphoenolpyruvate + erythrose-4P => chorismate (module M00022, partly present):
(1) Phosphoenolpyruvate + D-Erythrose 4-phosphate <=> 2-Dehydro-3-deoxy-D-arabino-heptonate 7-phosphate. Reaction R01826. No gene is listed for this step.
(2) 2-Dehydro-3-deoxy-D-arabino-heptonate 7-phosphate <=> 3-Dehydroquinate. 2-Dehydro-3-deoxy-D-arabino-heptonate 7-phosphate <=> 3-Dehydroquinate + Orthophosphate (R03083, EC 4.2.3.4). Catalysed by 3-dehydroquinate synthase: aroB (NCTC11429_04701).
(3) 3-Dehydroquinate <=> 3-Dehydroshikimate. 3-Dehydroquinate <=> 3-Dehydroshikimate + H2O (R03084, EC 4.2.1.10). Catalysed by 3-dehydroquinate dehydratase II: aroQ (NCTC11429_04981).
(4) 3-Dehydroshikimate <=> Shikimate. Reaction R02413. No gene is listed for this step.
